O-Antigen nucleotide sugar biosynthesis - Sphingomonas sp. AAP5
KEGG pathway saap00541
Organism: Sphingomonas sp. AAP5 (Prokaryotes > Bacteria > Alphaproteobacteria > Sphingomonas)
Derived from the reference map by orthology, which does not show that the pathway is active here.
Class: Metabolism > Glycan biosynthesis and metabolism

GDP-D-Rha4N biosynthesis, Fru-6P => GDP-D-Rha4N (module M01006, complete in this genome):
1. D-Fructose 6-phosphate => D-Mannose 6-phosphate. D-Mannose 6-phosphate <=> D-Fructose 6-phosphate (R00772, EC 5.3.1.8). Catalysed by mannose-1-phosphate guanylyltransferase / mannose-6-phosphate isomerase: E2E30_01490.
2. D-Mannose 6-phosphate <=> D-Mannose 1-phosphate (R01818, EC 5.4.2.8). Catalysed by phosphomannomutase: E2E30_15890.
3. D-Mannose 1-phosphate <=> GDP-mannose. GTP + D-Mannose 1-phosphate <=> Diphosphate + GDP-mannose (R00885, EC 2.7.7.13). Catalysed by mannose-1-phosphate guanylyltransferase / mannose-6-phosphate isomerase: E2E30_01490.
4. GDP-mannose => GDP-4-dehydro-6-deoxy-D-mannose. GDP-mannose <=> GDP-4-dehydro-6-deoxy-D-mannose + H2O (R00888, EC 4.2.1.47). Catalysed by GDPmannose 4,6-dehydratase: gmd (E2E30_14580).
5. GDP-4-dehydro-6-deoxy-D-mannose => GDP-4-amino-4,6-dideoxy-alpha-D-mannose. GDP-4-amino-4,6-dideoxy-alpha-D-mannose + 2-Oxoglutarate <=> GDP-4-dehydro-6-deoxy-D-mannose + L-Glutamate (R10460, EC 2.6.1.102). Catalysed by perosamine synthetase: E2E30_14540.

GDP-6-deoxy-Tal biosynthesis, GDP-Man => GDP-6-deoxy-Tal (module M01019, complete in this genome):
1. GDP-mannose => GDP-4-dehydro-6-deoxy-D-mannose. Reaction R00888 (gmd), as in step 4 of module M01006.
2. GDP-4-dehydro-6-deoxy-D-mannose => GDP-6-deoxy-D-talose. GDP-6-deoxy-D-talose + NAD+ <=> GDP-4-dehydro-6-deoxy-D-mannose + NADH + H+ (R03396, EC 1.1.1.135). Catalysed by GDP-6-deoxy-D-talose 4-dehydrogenase: E2E30_14575. Alternatively: GDP-6-deoxy-D-talose + NADP+ <=> GDP-4-dehydro-6-deoxy-D-mannose + NADPH + H+ (R03398, EC 1.1.1.135). Catalysed by GDP-6-deoxy-D-talose 4-dehydrogenase: E2E30_14575.

UDP-ManNAcA biosynthesis, UDP-GlcNAc => UDP-ManNAcA (module M01014, complete in this genome):
1. UDP-N-acetyl-alpha-D-glucosamine <=> UDP-N-acetyl-D-mannosamine (R00420, EC 5.1.3.14). Catalysed by UDP-N-acetylglucosamine 2-epimerase (non-hydrolysing): E2E30_18565.
2. UDP-N-acetyl-D-mannosamine => UDP-N-acetyl-D-mannosaminouronate. UDP-N-acetyl-D-mannosamine + 2 NAD+ + H2O <=> UDP-N-acetyl-D-mannosaminouronate + 2 NADH + 2 H+ (R03317, EC 1.1.1.336). Catalysed by UDP-N-acetyl-D-mannosaminuronic acid dehydrogenase: wecC (E2E30_18560).

ADP-LDmanHep biosynthesis, sedoheptulose-7P => ADP-LDmanHep (module M00064, partly present):
1. Sedoheptulose 7-phosphate <=> D-glycero-beta-D-manno-Heptose 7-phosphate (R05645, EC 5.3.1.28). Catalysed by D-sedoheptulose 7-phosphate isomerase: E2E30_14485.
2. D-glycero-beta-D-manno-Heptose 7-phosphate => D-glycero-beta-D-manno-Heptose 1,7-bisphosphate. ATP + D-glycero-beta-D-manno-Heptose 7-phosphate <=> ADP + D-glycero-beta-D-manno-Heptose 1,7-bisphosphate (R05646, EC 2.7.1.167). Catalysed by D-glycero-beta-D-manno-heptose-7-phosphate kinase: rfaE1 (E2E30_14490).
3. D-glycero-beta-D-manno-Heptose 1,7-bisphosphate => D-glycero-beta-D-manno-Heptose 1-phosphate. D-glycero-beta-D-manno-Heptose 1,7-bisphosphate + H2O <=> D-glycero-beta-D-manno-Heptose 1-phosphate + Orthophosphate (R05647, EC 3.1.3.82). Catalysed by D-glycero-D-manno-heptose 1,7-bisphosphate phosphatase: gmhB (E2E30_14500).
4. D-glycero-beta-D-manno-Heptose 1-phosphate => ADP-D-glycero-beta-D-manno-heptose. ATP + D-glycero-beta-D-manno-Heptose 1-phosphate <=> Diphosphate + ADP-D-glycero-beta-D-manno-heptose (R05644, EC 2.7.7.70). Catalysed by D-glycero-beta-D-manno-heptose 1-phosphate adenylyltransferase: E2E30_14495.
5. ADP-D-glycero-beta-D-manno-heptose => ADP-L-glycero-beta-D-manno-heptose. Reaction R05176. No gene is listed for this step.

CMP-KDO biosynthesis, ribulose-5P => CMP-KDO (module M00063, partly present):
1. D-Ribulose 5-phosphate <=> D-Arabinose 5-phosphate. D-Arabinose 5-phosphate <=> D-Ribulose 5-phosphate (R01530, EC 5.3.1.13). Catalysed by arabinose-5-phosphate isomerase: E2E30_14440.
2. D-Arabinose 5-phosphate => 3-Deoxy-D-manno-octulosonate 8-phosphate. 3-Deoxy-D-manno-octulosonate 8-phosphate + Orthophosphate <=> Phosphoenolpyruvate + D-Arabinose 5-phosphate + H2O (R03254, EC 2.5.1.55). Catalysed by 2-dehydro-3-deoxyphosphooctonate aldolase (KDO 8-P synthase): E2E30_14445.
3. 3-Deoxy-D-manno-octulosonate 8-phosphate => 3-Deoxy-D-manno-octulosonate. Reaction R03350. No gene is listed for this step.
4. 3-Deoxy-D-manno-octulosonate => CMP-3-deoxy-D-manno-octulosonate. CTP + 3-Deoxy-D-manno-octulosonate <=> Diphosphate + CMP-3-deoxy-D-manno-octulosonate (R03351, EC 2.7.7.38). Catalysed by 3-deoxy-manno-octulosonate cytidylyltransferase (CMP-KDO synthetase): E2E30_14435.

dTDP-L-Rha biosynthesis, Glc-1P => dTDP-L-Rha (module M00793, partly present):
1. D-Glucose 1-phosphate => dTDP-glucose. dTTP + D-Glucose 1-phosphate <=> Diphosphate + dTDP-glucose (R02328, EC 2.7.7.24). Catalysed by glucose-1-phosphate thymidylyltransferase: rfbA (E2E30_14600).
2. dTDP-glucose => dTDP-4-oxo-6-deoxy-D-glucose. dTDP-glucose <=> dTDP-4-oxo-6-deoxy-D-glucose + H2O (R06513, EC 4.2.1.46). Catalysed by dTDP-glucose 4,6-dehydratase: rfbB (E2E30_14605).
3. dTDP-4-oxo-6-deoxy-D-glucose <=> dTDP-4-dehydro-beta-L-rhamnose (R06514, EC 5.1.3.13). Catalysed by dTDP-4-dehydrorhamnose 3,5-epimerase: E2E30_17225.
4. dTDP-4-dehydro-beta-L-rhamnose => dTDP-L-rhamnose. Reaction R02777. No gene is listed for this step.

GDP-DDmanHep biosynthesis, sedoheptulose-7P => GDP-DDmanHep (module M01028, partly present):
1. Sedoheptulose 7-phosphate <=> D-glycero-alpha-D-manno-Heptose 7-phosphate (R09769, EC 5.3.1.28). Catalysed by D-sedoheptulose 7-phosphate isomerase: E2E30_14485.
2. D-glycero-alpha-D-manno-Heptose 7-phosphate => D-glycero-alpha-D-manno-Heptose 1,7-bisphosphate. Reaction R09770. No gene is listed for this step.
3. D-glycero-alpha-D-manno-Heptose 1,7-bisphosphate => D-glycero-alpha-D-manno-Heptose 1-phosphate. D-glycero-alpha-D-manno-Heptose 1,7-bisphosphate + H2O <=> D-glycero-alpha-D-manno-Heptose 1-phosphate + Orthophosphate (R09771, EC 3.1.3.83). Catalysed by D-glycero-D-manno-heptose 1,7-bisphosphate phosphatase: gmhB.
4. D-glycero-alpha-D-manno-Heptose 1-phosphate => GDP-D-glycero-alpha-D-manno-heptose. Reaction R09772. No gene is listed for this step.

CDP-Abe biosynthesis, Glc-1P => CDP-Abe (module M01030, partly present):
1. D-Glucose 1-phosphate <=> CDP-glucose. CTP + D-Glucose 1-phosphate <=> Diphosphate + CDP-glucose (R00956, EC 2.7.7.33). Catalysed by glucose-1-phosphate cytidylyltransferase: rfbF (E2E30_17235).
2. CDP-glucose => CDP-4-dehydro-6-deoxy-D-glucose. CDP-glucose <=> CDP-4-dehydro-6-deoxy-D-glucose + H2O (R02426, EC 4.2.1.45). Catalysed by CDP-glucose 4,6-dehydratase: rfbG (E2E30_17230).
3. CDP-4-dehydro-6-deoxy-D-glucose => CDP-4-dehydro-3,6-dideoxy-D-glucose. Reaction R03391 or R03392. No gene is listed for this step.
4. CDP-4-dehydro-3,6-dideoxy-D-glucose => CDP-abequose. Reaction R08711. No gene is listed for this step.

Further reactions:
  UDP-glucose => UDP-glucuronate. UDP-glucose + H2O + 2 NAD+ <=> UDP-glucuronate + 2 NADH + 2 H+ (R00286, EC 1.1.1.22). Catalysed by UDPglucose 6-dehydrogenase: E2E30_17715.
  D-Glucose 1-phosphate <=> UDP-glucose. UTP + D-Glucose 1-phosphate <=> Diphosphate + UDP-glucose (R00289, EC 2.7.7.9). Catalysed by UTP--glucose-1-phosphate uridylyltransferase: galU (E2E30_18550).
  N-Acetyl-alpha-D-glucosamine 1-phosphate => UDP-N-acetyl-alpha-D-glucosamine. UTP + N-Acetyl-alpha-D-glucosamine 1-phosphate <=> Diphosphate + UDP-N-acetyl-alpha-D-glucosamine (R00416, EC 2.7.7.23). Catalysed by bifunctional UDP-N-acetylglucosamine pyrophosphorylase / glucosamine-1-phosphate N-acetyltransferase: glmU (E2E30_08070).

Modules complete in this genome:
  GDP-D-Rha4N biosynthesis, Fru-6P => GDP-D-Rha4N (M01006)
  UDP-ManNAcA biosynthesis, UDP-GlcNAc => UDP-ManNAcA (M01014)
  GDP-6-deoxy-Tal biosynthesis, GDP-Man => GDP-6-deoxy-Tal (M01019)
